AGORA2 Escherichia coli P0302308 11: Heme synthesis
Organism: Escherichia coli P0302308 11
9 reactions and 8 genes.

1. Ferrochelatase, Cytosol (FCLTc)
   Fe2+ + Protoporphyrin → 2 H+ + Protoheme  (cytosol)
   Genes: ECP030230811_RS02765

2. Heme O synthase (HEMEOS), EC 2.5.1.-
   Farnesyl diphosphate + H2O + Protoheme → Heme O + Diphosphate  (cytosol)
   Genes: ECP030230811_RS02525

3. glutamate-1-semialdehyde aminotransferase (G1SAT), EC 5.4.3.8
   L-Glutamate 1-semialdehyde ⇌ 5-Amino-4-oxopentanoate  (cytosol)
   Genes: ECP030230811_RS00850

4. Porphobilinogen Synthase (PPBNGS), EC 4.2.1.24
   2 5-Amino-4-oxopentanoate → 2 H2O + H+ + Porphobilinogen  (cytosol)
   Genes: ECP030230811_RS02220

5. Hydroxymethylbilane Synthase (HMBS), EC 2.5.1.61, 4.3.1.8
   H2O + 4 Porphobilinogen → Hydroxymethylbilane + 4 Ammonium  (cytosol)
   Genes: ECP030230811_RS21360

6. Uroporphyrinogen-Iii Synthase (UPP3S), EC 4.2.1.75
   Hydroxymethylbilane → H2O + Uroporphyrinogen III  (cytosol)
   Genes: ECP030230811_RS21355

7. Uroporphyrinogen Decarboxylase (Uroporphyrinogen Iii) (UPPDC1), EC 4.1.1.37
   4 H+ + Uroporphyrinogen III → 4 CO2 + Coproporphyrinogen III  (cytosol)
   Genes: ECP030230811_RS22475

8. Coproporphyrinogen Oxidase (O2 Required) (CPPPGO), EC 1.3.3.3
   Coproporphyrinogen III + 2 H+ + O2 → 2 CO2 + 2 H2O + Protoporphyrinogen IX  (cytosol)
   Genes: ECP030230811_RS13865

9. uroporphyrinogen decarboxylase (uroporphyrinogen I) (UPPDC2b), EC 4.1.1.37
   UroporphyrinogenI + 4 H+ → 4 CO2 + Coproporphyrinogen I  (cytosol)
   Genes: ECP030230811_RS22475